Pathway: Inositol phosphate metabolism - Pedobacter sp. FW305-3-2-15-E-R2A2
KEGG pathway pedf00562
Organism: Pedobacter sp. FW305-3-2-15-E-R2A2 (Prokaryotes > Bacteria > Bacteroidota > Pedobacter)
Projected from a reference pathway through KEGG orthologs, so not all of it need apply to this organism.
Only part of this genome's gene assignments is listed here.
Class: Metabolism > Carbohydrate metabolism

[Reactions]
- Glycerone phosphate => D-Glyceraldehyde 3-phosphate. D-Glyceraldehyde 3-phosphate <=> Glycerone phosphate (R01015, EC 5.3.1.1). Catalysed by triosephosphate isomerase (TIM): tpiA (AAFF35_20540).
